One subsystem of Roseibacterium-elongatum (paromita98/RECONSTRUCTION-OF-GENOME-SCALE-METABOLIC-MODEL), a genome-scale metabolic model of Roseicyclus elongatus: 23 reactions and 10 genes.

reaction | equation | compartment | EC | gene rule | PMID
2,5-dioxopentanoate:NADP+ 5-oxidoreductase | H2O + NADP + 2,5-Dioxopentanoate <-> 2 H+ + 2-Oxoglutarate + NADPH | cytosol | 1.2.1.3, 1.1.1.70 | NZ_CP004372_1_1262271_1260901 or NZ_CP004372_1_2198519_2197092 or NZ_CP004372_1_3537424_3536006 or NZ_CP004372_1_561584_560139 or NZ_CP004372_1_776110_774680 | -
Acetaldehyde:NAD+ oxidoreductase | H2O + NAD + Acetaldehyde -> 2 H+ + NADH + Acetate | cytosol | 1.2.1.3, 1.1.1.70 | NZ_CP004372_1_1262271_1260901 or NZ_CP004372_1_1632638_1631514 or NZ_CP004372_1_2198519_2197092 or NZ_CP004372_1_3537424_3536006 or NZ_CP004372_1_561584_560139 or NZ_CP004372_1_776110_774680 | -
3-aminopropanal:NAD+ oxidoreductase | 2 H+ + NADH + beta-Alanine <-> H2O + NAD + 3-Aminopropanal | cytosol | 1.2.1.3, 1.1.1.70 | NZ_CP004372_1_1262271_1260901 or NZ_CP004372_1_1632638_1631514 or NZ_CP004372_1_2198519_2197092 or NZ_CP004372_1_3537424_3536006 or NZ_CP004372_1_561584_560139 or NZ_CP004372_1_776110_774680 | -
D-Glyceraldehyde:NAD+ oxidoreductase | H2O + NAD + D-Glyceraldehyde -> 2 H+ + NADH + Glycerate | cytosol | 1.2.1.3, 1.1.1.70 | NZ_CP004372_1_1262271_1260901 or NZ_CP004372_1_2198519_2197092 or NZ_CP004372_1_3537424_3536006 or NZ_CP004372_1_561584_560139 or NZ_CP004372_1_776110_774680 | -
4-Aminobutyraldehyde:NAD+ oxidoreductase | H2O + NADP + 4-Aminobutanal -> 2 H+ + NADPH + GABA | cytosol | 1.2.1.3, 1.1.1.70 | NZ_CP004372_1_1262271_1260901 or NZ_CP004372_1_2198519_2197092 or NZ_CP004372_1_3537424_3536006 or NZ_CP004372_1_561584_560139 or NZ_CP004372_1_776110_774680 | -
4-aminobutanal:NAD+ 1-oxidoreductase | H2O + NAD + 4-Aminobutanal -> 2 H+ + NADH + GABA | cytosol | 1.2.1.3, 1.1.1.70 | NZ_CP004372_1_1262271_1260901 or NZ_CP004372_1_2198519_2197092 or NZ_CP004372_1_3537424_3536006 or NZ_CP004372_1_561584_560139 or NZ_CP004372_1_776110_774680 | -
Indole-3-acetaldehyde:NAD+ oxidoreductase | H2O + NAD + Indoleacetaldehyde <-> 2 H+ + NADH + Indoleacetate | cytosol | 1.2.1.3, 1.1.1.70 | NZ_CP004372_1_1262271_1260901 or NZ_CP004372_1_2198519_2197092 or NZ_CP004372_1_3537424_3536006 or NZ_CP004372_1_561584_560139 or NZ_CP004372_1_776110_774680 | -
2-Propyn-1-al:NAD+ oxidoreductase | H2O + NAD + 2-Propyn-1-al <-> 2 H+ + NADH + Propynoate | cytosol | 1.2.1.3, 1.1.1.70 | NZ_CP004372_1_1262271_1260901 or NZ_CP004372_1_2198519_2197092 or NZ_CP004372_1_3537424_3536006 or NZ_CP004372_1_561584_560139 or NZ_CP004372_1_776110_774680 | -
D-Glucuronolactone:NAD+ oxidoreductase | 2 H2O + NAD + Glucurone -> 3 H+ + NADH + D-Glucarate | cytosol | 1.2.1.3, 1.1.1.70 | NZ_CP004372_1_1262271_1260901 or NZ_CP004372_1_2198519_2197092 or NZ_CP004372_1_3537424_3536006 or NZ_CP004372_1_561584_560139 or NZ_CP004372_1_776110_774680 | -
4-Trimethylammoniobutanal:NAD+ 1-oxidoreductase | H2O + NAD + 4-Trimethylammoniobutanal <-> 2 H+ + NADH + gamma-butyrobetaine | cytosol | 1.2.1.47 | NZ_CP004372_1_1262271_1260901 or NZ_CP004372_1_1632611_1631493 or NZ_CP004372_1_2198498_2197077 or NZ_CP004372_1_3537403_3535997 or NZ_CP004372_1_561584_560139 or NZ_CP004372_1_776110_774680 | -
3,4-Dihydroxyphenylacetaldehyde:NAD+ oxidoreductase | H2O + NAD + Protocatechuatealdehyde <-> 2 H+ + NADH + Homoprotocatechuate | cytosol | 1.2.1.3, 1.1.1.70 | NZ_CP004372_1_1262271_1260901 or NZ_CP004372_1_1632638_1631514 or NZ_CP004372_1_2198519_2197092 or NZ_CP004372_1_3537424_3536006 or NZ_CP004372_1_561590_560148 or NZ_CP004372_1_776110_774680 | -
(S)-Methylmalonate semialdehyde:NAD+ oxidoreductase | H2O + NAD + 3-Oxo-2-methylpropanoate <-> 2 H+ + NADH + Methylmalonate | cytosol | 1.2.1.3, 1.1.1.70 | NZ_CP004372_1_1262271_1260901 or NZ_CP004372_1_2198519_2197092 or NZ_CP004372_1_3537424_3536006 or NZ_CP004372_1_561584_560139 or NZ_CP004372_1_776110_774680 | -
Imidazole acetaldehyde:NAD+ oxidoreductase | H2O + NAD + Imidazole acetaldehyde <-> 2 H+ + NADH + 4-Imidazoleacetate | cytosol | 1.2.1.3, 1.1.1.70 | NZ_CP004372_1_1262271_1260901 or NZ_CP004372_1_2198519_2197092 or NZ_CP004372_1_3537424_3536006 or NZ_CP004372_1_561584_560139 or NZ_CP004372_1_776110_774680 | -
3alpha,7alpha-Dihydroxy-5beta-cholestan-26-al:NAD+ oxidoreductase | H2O + NAD + 3alpha,7alpha-Dihydroxy-5beta-cholestan-26-al <-> 2 H+ + NADH + 3alpha,7alpha-Dihydroxy-5beta-cholestanate | cytosol | 1.2.1.3, 1.1.1.70 | NZ_CP004372_1_1262271_1260901 or NZ_CP004372_1_2198519_2197092 or NZ_CP004372_1_3537424_3536006 or NZ_CP004372_1_561584_560139 or NZ_CP004372_1_776110_774680 | -
3,4-Dihydroxymandelaldehyde:NAD+ oxidoreductase | H2O + NAD + 3,4-Dihydroxymandelaldehyde <-> 2 H+ + NADH + Dihydroxymandelic acid | cytosol | 1.2.1.3, 1.1.1.70 | NZ_CP004372_1_1262271_1260901 or NZ_CP004372_1_1632638_1631514 or NZ_CP004372_1_2198519_2197092 or NZ_CP004372_1_3537424_3536006 or NZ_CP004372_1_561584_560139 or NZ_CP004372_1_776110_774680 | -
3-Methoxy-4-hydroxyphenylglycolaldehyde:NAD+ oxidoreductase | H2O + NAD + 3-Methoxy-4-hydroxyphenylglycolaldehyde <-> 2 H+ + NADH + Vanillylmandelic acid | cytosol | 1.2.1.3, 1.1.1.70 | NZ_CP004372_1_1262271_1260901 or NZ_CP004372_1_1632638_1631514 or NZ_CP004372_1_2198519_2197092 or NZ_CP004372_1_3537424_3536006 or NZ_CP004372_1_561584_560139 or NZ_CP004372_1_776110_774680 | -
5-Hydroxyindoleacetaldehyde:NAD+ oxidoreductase | H2O + NAD + 5-Hydroxyindoleacetaldehyde <-> 2 H+ + NADH + 5-Hydroxyindoleacetate | cytosol | 1.2.1.3, 1.1.1.70 | NZ_CP004372_1_1262271_1260901 or NZ_CP004372_1_2198519_2197092 or NZ_CP004372_1_3537424_3536006 or NZ_CP004372_1_561584_560139 or NZ_CP004372_1_776110_774680 | -
N4-Acetylaminobutanal:NAD+ oxidoreductase | H2O + NAD + N4-Acetylaminobutanal <-> 2 H+ + NADH + 4-Acetamidobutanoate | cytosol | 1.2.1.3, 1.1.1.70 | NZ_CP004372_1_1262271_1260901 or NZ_CP004372_1_2198519_2197092 or NZ_CP004372_1_3537424_3536006 or NZ_CP004372_1_561584_560139 or NZ_CP004372_1_776110_774680 | -
Chloroacetaldehyde:NAD+ oxidoreductase | H2O + NAD + 2-Chloroethanal <-> 2 H+ + NADH + Chloroacetic acid | cytosol | 1.2.1.3, 1.1.1.70 | NZ_CP004372_1_1262271_1260901 or NZ_CP004372_1_2198519_2197092 or NZ_CP004372_1_3537424_3536006 or NZ_CP004372_1_561584_560139 or NZ_CP004372_1_776110_774680 | -
Aldehyde:NAD+ oxidoreductase | H2O + NAD + Perillaldehyde <-> 2 H+ + NADH + Perillic acid | cytosol | 1.2.1.3, 1.1.1.70 | NZ_CP004372_1_1262271_1260901 or NZ_CP004372_1_2198519_2197092 or NZ_CP004372_1_3537424_3536006 or NZ_CP004372_1_561584_560139 or NZ_CP004372_1_776110_774680 | -
1-octanal dehydrogenase (NAD+) | H2O + NAD + octanal <-> 2 H+ + NADH + octanoate | cytosol | 1.2.1.3, 1.1.1.70 | NZ_CP004372_1_1262271_1260901 or NZ_CP004372_1_2198519_2197092 or NZ_CP004372_1_3537424_3536006 or NZ_CP004372_1_561584_560139 or NZ_CP004372_1_776110_774680 | -
fatty aldehyde dehydrogenase | H2O + NAD + 1-Octanal <-> 2 H+ + NADH + octanoate | cytosol | 1.2.1.3, 1.1.1.70 | NZ_CP004372_1_1262271_1260901 or NZ_CP004372_1_2198519_2197092 or NZ_CP004372_1_3537424_3536006 or NZ_CP004372_1_561584_560139 or NZ_CP004372_1_776110_774680 | -
3-Butyn-1-al:NAD+ oxidoreductase | H2O + NAD + 3-Butyn-1-al <-> 2 H+ + NADH + 3-Butynoate | cytosol | 1.2.1.3, 1.1.1.70 | NZ_CP004372_1_1262271_1260901 or NZ_CP004372_1_2198519_2197092 or NZ_CP004372_1_3537424_3536006 or NZ_CP004372_1_561584_560139 or NZ_CP004372_1_776110_774680 | -

Genes: NZ_CP004372_1_1262271_1260901, NZ_CP004372_1_2198519_2197092, NZ_CP004372_1_3537424_3536006, NZ_CP004372_1_561584_560139, NZ_CP004372_1_776110_774680, NZ_CP004372_1_1632638_1631514, NZ_CP004372_1_1632611_1631493, NZ_CP004372_1_2198498_2197077, NZ_CP004372_1_3537403_3535997, NZ_CP004372_1_561590_560148

Subsystem: alkane oxidation